One subsystem of AGORA2 Escherichia coli KTE157, a genome-scale metabolic model of Escherichia coli KTE157, version 2.01: 9 reactions and 9 genes.

1. 1-Phosphatidyl-1D-Myo-Inositol-3, 4-Bisphosphate 4-Phosphohydrolase, EC 3.1.3.66
   H2O + 1-phosphatidyl-1D-myo-inositol 3,4-bisphosphate(5-) → 1-phosphatidyl-1D-myo-inositol 3-phosphate(3-) + phosphate  (cytosol)
   Genes: WKC_RS02530
   Rhea 17196; KEGG R07299

2. Inositol-1, 4, 5-Trisphosphate 3-Kinase
   ATP + 1D-myo-inositol 1,4,5-trisphosphate(6-) → ADP + H+ + 1D-myo-inositol 1,3,4,5-tetrakisphosphate(8-)  (cytosol)
   Genes: WKC_RS19475 or WP_000570551.1
   MetaNetX MNXR101564

3. Myo-Inositol 1-Phosphatase, EC 3.1.3.25
   H2O + 1D-myo-inositol 1-phosphate(2-) → myo-inositol + phosphate  (cytosol)
   Genes: WKC_RS11665
   Rhea 27673; KEGG R01185; MetaNetX MNXR101570

4. Inositol-3, 4-Bisphosphate 4-Phosphatase, EC 3.1.3.66
   H2O + 1D-myo-Inositol 3,4-bisphosphate → 1D-myo-inositol 3-phosphate(2-) + phosphate  (cytosol)
   Genes: WKC_RS02530
   MetaNetX MNXR100776

5. Myo-Inositol 3-Phosphatase, EC 3.1.3.25
   H2O + 1D-myo-inositol 3-phosphate(2-) → myo-inositol + phosphate  (cytosol)
   Genes: WKC_RS11665
   Rhea 30742; KEGG R01187; MetaNetX MNXR101574

6. Myo-Inositol 4-Phosphatase, EC 3.1.3.25
   H2O + 1D-myo-inositol 4-phosphate(2-) → myo-inositol + phosphate  (cytosol)
   Genes: WKC_RS11665
   Rhea 30738; KEGG R01186; MetaNetX MNXR101579

7. myo-Inositol-hexakisphosphate 6-phosphohydrolase
   H2O + myo-inositol hexakisphosphate(12-) ⇌ myo-inositol 1,3,4,5,6-pentakisphosphate(10-) + phosphate  (cytosol)
   Genes: WKC_RS01570 or WP_001132964.1

8. Phosphatidylinositol-3,4,5-trisphosphate 3-phosphohydrolase
   H2O + 1-phosphatidyl-1D-myo-inositol 3,4,5-trisphosphate(7-) ⇌ phosphatidylinositol 4,5-bisphosphate + phosphate  (cytosol)
   Genes: WP_000491484.1

9. ATP:1-phosphatidyl-1D-myo-inositol-4-phosphate 5-phosphotransferase
   ATP + 1-phosphatidyl-1D-myo-inositol 4-phosphate(3-) ⇌ ADP + H+ + phosphatidylinositol 4,5-bisphosphate  (cytosol)
   Genes: WP_000818618.1 or WP_000193383.1

Genes: WKC_RS02530, WKC_RS19475, WP_000570551.1, WKC_RS11665, WKC_RS01570, WP_001132964.1, WP_000491484.1, WP_000818618.1, WP_000193383.1

Subsystem: Inositol phosphate metabolism